# Cardiolipin Biosynthesis CL(i-15:0/a-17:0/a-17:0/i-17:0) (SMP0422418, PW435757)

Organism: Mus musculus
Category: Metabolite Pathway / Metabolic
Propagated by homology from PW374872

## Summary
Cardiolipin (CL) is an important component of the inner mitochondrial membrane where it constitutes about 20% of the total lipid composition. It is essential for the optimal function of numerous enzymes that are involved in mitochondrial energy metabolism (Wikipedia). Cardiolipin biosynthesis occurs mainly in the mitochondria, but there also exists an alternative synthesis route for CDP-diacylglycerol that takes place in the endoplasmic reticulum. This second route may supplement this pathway. All membrane-localized enzymes are coloured dark green in the image. First, dihydroxyacetone phosphate (or glycerone phosphate) from glycolysis is used by the cytosolic enzyme glycerol-3-phosphate dehydrogenase [NAD(+)] to synthesize sn-glycerol 3-phosphate. Second, the mitochondrial outer membrane enzyme glycerol-3-phosphate acyltransferase esterifies an acyl-group to the sn-1 position of sn-glycerol 3-phosphate to form 1-acyl-sn-glycerol 3-phosphate (lysophosphatidic acid or LPA). Third, the enzyme 1-acyl-sn-glycerol-3-phosphate acyltransferase converts LPA into phosphatidic acid (PA or 1,2-diacyl-sn-glycerol 3-phosphate) by esterifying an acyl-group to the sn-2 position of the glycerol backbone. PA is then transferred to the inner mitochondrial membrane to continue cardiolipin synthesis. Fourth, magnesium-dependent phosphatidate cytidylyltransferase catalyzes the conversion of PA into CDP-diacylglycerol. Fifth, CDP-diacylglycerol--glycerol-3-phosphate 3-phosphatidyltransferase synthesizes phosphatidylglycerophosphate (PGP). Sixth, phosphatidylglycerophosphatase and protein-tyrosine phosphatase dephosphorylates PGP to form phosphatidylglycerol (PG). Last, cardiolipin synthase catalyzes the synthesis of cardiolipin by transferring a phosphatidyl group from a second CDP-diacylglycerol to PG. It requires a divalent metal cation cofactor.

## Proteins
Glycerol-3-phosphate dehydrogenase [NAD(+)], cytoplasmic (Gpd1, P13707); Glycerol-3-phosphate dehydrogenase [NAD(+)], cytoplasmic (Gpd1, Q5DTS5); 1-Acyl-sn-glycerol-3-phosphate acyltransferase epsilon (Agpat5, Q9D1E8); 1-acyl-sn-glycerol-3-phosphate acyltransferase epsilon (Agpat5, Q8CGN6); Phosphatidate cytidylyltransferase 2 (Cds2, Q99L43); Phosphatidate cytidylyltransferase 2 (Cds2, Q6NSU1); CDP-diacylglycerol--glycerol-3-phosphate 3-phosphatidyltransferase, mitochondrial (Pgs1, Q8BHF7); CDP-diacylglycerol--glycerol-3-phosphate 3-phosphatidyltransferase, mitochondrial (Pgs1, Q8R4R7); Phosphatidylglycerophosphatase and protein-tyrosine phosphatase 1 (Ptpmt1, Q66GT5); Phosphatidylglycerophosphatase and protein-tyrosine phosphatase 1 (Ptpmt1, Q9D622); Glycerol-3-phosphate acyltransferase; Cardiolipin synthase

## Genes in the diagram
Gpam, Crls1

## Metabolites
Anteisoheptadecanoyl-CoA; CDP-DG(a-17:0/i-17:0); CDP-DG(i-15:0/a-17:0); Coenzyme A; Cytidine monophosphate; Cytidine triphosphate; Dihydroxyacetone phosphate; Glycerol 3-phosphate; Hydrogen Ion; Isopentadecanoyl-CoA; LysoPA(i-15:0/0:0); NAD; NADH; PG(16:0/16:0); Phosphate; Pyrophosphate; Water

## Reactions among these elements
1. Dihydroxyacetone phosphate + NADH => Glycerol 3-phosphate + NAD; enzyme: Glycerol-3-phosphate dehydrogenase [NAD(+)], cytoplasmic (Gpd1)
2. Isopentadecanoyl-CoA + Glycerol 3-phosphate => Coenzyme A + LysoPA(i-15:0/0:0); enzyme: Glycerol-3-phosphate acyltransferase

## References
PMID 3027100, PMID 3755721, PMID 3015943, PMID 1721057, PMID 16682971, PMID 16141072